polyhydroxybutanoate biosynthesis in an organism or community that the file does not name
Subsystem of TRUNC_100 (petemeng/metagenomics-best-practices), a genome-scale metabolic model of an organism or community that the file does not name. It holds 29 reactions and 3 genes.

1. Succinyl-CoA:acetyl-CoA C-acyltransferase, EC 2.3.1.16, 2.3.1.9
   CoA + 3-Oxoadipyl-CoA => Acetyl-CoA + Succinyl-CoA  (cytosol)
   Genes: TRUNC_100__k141_18579_16 or TRUNC_100__k141_56029_11

2. Acetyl-CoA:acetyl-CoA C-acetyltransferase, EC 2.3.1.16, 2.3.1.9
   2 Acetyl-CoA <=> CoA + Acetoacetyl-CoA  (cytosol)
   Genes: TRUNC_100__k141_18579_16 or TRUNC_100__k141_56029_11

3. (R)-3-Hydroxybutanoyl-CoA:NADP+ oxidoreductase, EC 1.1.1.36
   H+ + NADPH + Acetoacetyl-CoA => NADP + (R)-3-Hydroxybutanoyl-CoA  (cytosol)
   Genes: TRUNC_100__k141_18579_15

4. (S)-3-Hydroxybutanoyl-CoA:NADP+ oxidoreductase, EC 1.1.1.36
   2 H+ + NADPH + Acetoacetyl-CoA => NADP + 3-Hydroxybutanoyl-CoA  (cytosol)
   Genes: TRUNC_100__k141_18579_15

5. 3_Hydroxybutyryl_CoA_reductase, EC 1.1.1.36
   NAD + M_3_Hydroxybutyryl_CoA <=> 2 H+ + NADH + Acetoacetyl-CoA  (cytosol)
   Genes: TRUNC_100__k141_18579_15

6. acetyl-CoA:propanoyl-CoA 2-C-acetyltransferase, EC 2.3.1.16, 2.3.1.9
   Acetyl-CoA + Propionyl-CoA <=> CoA + 2-Methylacetoacetyl-CoA  (cytosol)
   Genes: TRUNC_100__k141_18579_16 or TRUNC_100__k141_56029_11

7. butanoyl-CoA:acetyl-CoA C-butanoyltransferase, EC 2.3.1.16, 2.3.1.9
   Acetyl-CoA + Butyryl-CoA <=> CoA + 3-Oxohexanoyl-CoA  (cytosol)
   Genes: TRUNC_100__k141_18579_16 or TRUNC_100__k141_56029_11

8. (3R)-3-Hydroxyacyl-CoA:NADP+ oxidoreductase, EC 1.1.1.36
   H+ + NADPH + 3-Oxohexanoyl-CoA <=> NADP + (R)-Hydroxyhexanoyl-CoA  (cytosol)
   Genes: TRUNC_100__k141_18579_15

9. Octanoyl-CoA:acetyl-CoA C-acyltransferase, EC 2.3.1.16, 2.3.1.9
   Acetyl-CoA + Octanoyl-CoA <=> CoA + 3-Oxodecanoyl-CoA  (cytosol)
   Genes: TRUNC_100__k141_18579_16 or TRUNC_100__k141_56029_11

10. (3R)-3-Hydroxyacyl-CoA:NADP+ oxidoreductase, EC 1.1.1.36
   H+ + NADPH + 3-Oxodecanoyl-CoA <=> NADP + (R)-Hydroxydecanoyl-CoA  (cytosol)
   Genes: TRUNC_100__k141_18579_15

11. myristoyl-CoA:acetylCoA C-myristoyltransferase, EC 2.3.1.16, 2.3.1.9
   Acetyl-CoA + Myristoyl-CoA <=> CoA + 3-Oxopalmitoyl-CoA  (cytosol)
   Genes: TRUNC_100__k141_18579_16 or TRUNC_100__k141_56029_11

12. Decanoyl-CoA:acetyl-CoA C-acyltransferase, EC 2.3.1.16, 2.3.1.9
   Acetyl-CoA + Decanoyl-CoA <=> CoA + 3-Oxododecanoyl-CoA  (cytosol)
   Genes: TRUNC_100__k141_18579_16 or TRUNC_100__k141_56029_11

13. (R)-Hydroxyacyl-CoA:NADP oxidoreductase, EC 1.1.1.36
   H+ + NADPH + 3-Oxododecanoyl-CoA <=> NADP + (R)-3-Hydroxydodecanoyl-CoA  (cytosol)
   Genes: TRUNC_100__k141_18579_15

14. Hexanoyl-CoA:acetyl-CoA C-acyltransferase, EC 2.3.1.16, 2.3.1.9
   Acetyl-CoA + Hexanoyl-CoA <=> CoA + 3-Oxooctanoyl-CoA  (cytosol)
   Genes: TRUNC_100__k141_18579_16 or TRUNC_100__k141_56029_11

15. (3R)-3-Hydroxyacyl-CoA:NADP+ oxidoreductase, EC 1.1.1.36
   H+ + NADPH + 3-Oxooctanoyl-CoA <=> NADP + (R)-Hydroxyoctanoyl-CoA  (cytosol)
   Genes: TRUNC_100__k141_18579_15

16. rxn03796, EC 2.3.1.16, 2.3.1.9
   CoA + Benzoyl acetyl-CoA <=> H+ + Acetyl-CoA + Benzoyl-CoA  (cytosol)
   Genes: TRUNC_100__k141_18579_16 or TRUNC_100__k141_56029_11

17. Acyl-CoA:acetyl-CoA C-acyltransferase, EC 2.3.1.16, 2.3.1.9
   Acetyl-CoA + Acyl-CoA <=> CoA + 3-Oxoacyl-CoA  (cytosol)
   Genes: TRUNC_100__k141_18579_16 or TRUNC_100__k141_56029_11

18. (3R)-3-Hydroxyacyl-CoA:NADP+ oxidoreductase, EC 1.1.1.36
   NADP + (R)-3-Hydroxyacyl-CoA <=> H+ + NADPH + 3-Oxoacyl-CoA  (cytosol)
   Genes: TRUNC_100__k141_18579_15

19. Lauroyl-CoA:acetyl-CoA C-acyltransferase, EC 2.3.1.16, 2.3.1.9
   Acetyl-CoA + Lauroyl-CoA <=> CoA + 3-Oxotetradecanoyl-CoA  (cytosol)
   Genes: TRUNC_100__k141_18579_16 or TRUNC_100__k141_56029_11

20. (3R)-3-Hydroxyacyl-CoA:NADP+ oxidoreductase, EC 1.1.1.36
   H+ + NADPH + 3-Oxotetradecanoyl-CoA <=> NADP + (R)-3-hydroxytetradecanoyl-coa  (cytosol)
   Genes: TRUNC_100__k141_18579_15

21. rxn07681, EC 2.3.1.16, 2.3.1.9
   Acetyl-CoA + OPC6-CoA <=> CoA + 3-Oxo-OPC8-CoA  (cytosol)
   Genes: TRUNC_100__k141_18579_16 or TRUNC_100__k141_56029_11

22. rxn07685, EC 2.3.1.16, 2.3.1.9
   Acetyl-CoA + OPC4-CoA <=> CoA + 3-Oxo-OPC6-CoA  (cytosol)
   Genes: TRUNC_100__k141_18579_16 or TRUNC_100__k141_56029_11

23. rxn07689, EC 2.3.1.16, 2.3.1.9
   Acetyl-CoA + (+)-7-Isojasmonic acid CoA <=> CoA + 3-Oxo-OPC4-CoA  (cytosol)
   Genes: TRUNC_100__k141_18579_16 or TRUNC_100__k141_56029_11

24. rxn07727, EC 2.3.1.16, 2.3.1.9
   Acetyl-CoA + (4Z,7Z,10Z,13Z,16Z,19Z)-Docosahexaenoyl-CoA <=> CoA + (6Z,9Z,12Z,15Z,18Z,21Z)-3-Oxotetracosahexa-6,9,12,15,18,21-enoyl-CoA  (cytosol)
   Genes: TRUNC_100__k141_18579_16 or TRUNC_100__k141_56029_11

25. rxn07743, EC 2.3.1.16, 2.3.1.9
   Acetyl-CoA + (4Z,7Z,10Z,13Z,16Z)-Docosapentaenoyl-CoA <=> CoA + (6Z,9Z,12Z,15Z,18Z)-3-Oxotetracosapenta-6,9,12,15,18-enoyl-CoA  (cytosol)
   Genes: TRUNC_100__k141_18579_16 or TRUNC_100__k141_56029_11

26. 7-methyl-3-oxo-6-octenoyl-CoA:acetyl-CoA C-acyltransferase, EC 2.3.1.16, 2.3.1.9
   CoA + 7-Methyl-3-oxo-6-octenoyl-CoA <=> Acetyl-CoA + 5-Methylhex-4-enoyl-CoA  (cytosol)
   Genes: TRUNC_100__k141_18579_16 or TRUNC_100__k141_56029_11

27. 3-methylcrotonyl-CoA:acetyl-CoA C-acyltransferase, EC 2.3.1.16, 2.3.1.9
   CoA + 5-Methyl-3-oxo-4-hexenoyl-CoA <=> H+ + Acetyl-CoA + Dimethylacryloyl-CoA  (cytosol)
   Genes: TRUNC_100__k141_18579_16 or TRUNC_100__k141_56029_11

28. acetyl-CoA C-acyltransferase, putative / 3-ketoacyl-CoA thiolase, putative, EC 2.3.1.16, 2.3.1.9
   CoA + 3alpha,7alpha-Dihydroxy-5beta-24-oxocholestanoyl-CoA => Propionyl-CoA + Chenodeoxyglycocholoyl-CoA  (cytosol)
   Genes: TRUNC_100__k141_18579_16 or TRUNC_100__k141_56029_11

29. 3-ketoacyl-CoA thiolase, EC 2.3.1.16, 2.3.1.9
   CoA + 3-Oxostearoyl-CoA => H+ + Acetyl-CoA + Palmitoyl-CoA  (cytosol)
   Genes: TRUNC_100__k141_18579_16 or TRUNC_100__k141_56029_11

Genes: TRUNC_100__k141_18579_16, TRUNC_100__k141_56029_11, TRUNC_100__k141_18579_15